One subsystem of Path2Models BMID000000141178, a genome-scale metabolic model of Lactobacillus acidophilus (strain ATCC 700396 / NCK56 / N2 / NCFM): 1 reaction and 1 gene.
The model assigns no subsystems; reactions are grouped by the KEGG pathway of their KEGG reaction, so a group may be only a fragment of its pathway. Arrows are two-way because the pipeline did not curate directions.

reaction | equation | compartment | EC | gene rule | PMID
ATP:D-glucose 6-phosphotransferase | H(+) + beta-D-glucose 6-phosphate(2-) + ADP <-> ATP + D-glucopyranose | intracellular | 2.7.1.1, 2.7.1.2 | LBA0886 | -

Subsystem: Butirosin and neomycin biosynthesis